# Biosynthesis of amino acids - Corynebacterium falsenii
KEGG pathway cfn01230
Organism: Corynebacterium falsenii (Prokaryotes > Bacteria > Actinomycetota > Corynebacterium)
The steps and any description are KEGG's general ones. This genome's genes are matched to them by orthology.
Class: Pathway map

This map presents a modular architecture of the biosynthesis pathways of twenty amino acids, which may be viewed as consisting of the core part and its extensions. The core part is the KEGG module for conversion of three-carbon compounds from glyceraldehyde-3P to pyruvate, together with the pathways around serine and glycine. This KEGG module is the most conserved one in the KEGG MODULE database and is found in almost all the completely sequenced genomes. The extensions are the pathways containing the reaction modules RM001, RM033, RM032, and RM002 for biosynthesis of branched-chain amino acids (left) and basic amino acids (bottom), and the pathways for biosynthesis of histidine and aromatic amino acids (top right). It is interesting to note that the so-called essential amino acids that cannot be synthesized in human and other organisms generally appear in these extensions. Furthermore, the bottom extension of basic amino acids appears to be most divergent containing multiple pathways for lysine biosynthesis and multiple gene sets for arginine biosynthesis.

[Valine/isoleucine biosynthesis, pyruvate => valine / 2-oxobutanoate => isoleucine (module M00019, complete in this genome)]
1. Pyruvate => (S)-2-Acetolactate. (S)-2-Acetolactate + CO2 <=> 2 Pyruvate (R00226, EC 2.2.1.6). Catalysed by acetolactate synthase I/II/III large subunit: CFAL_03415, CFAL_07030; acetolactate synthase I/III small subunit: CFAL_07025.
2. (S)-2-Acetolactate <=> 3-Hydroxy-3-methyl-2-oxobutanoic acid (R05071, EC 1.1.1.86). Catalysed by ketol-acid reductoisomerase: CFAL_07020.
3. 3-Hydroxy-3-methyl-2-oxobutanoic acid => (R)-2,3-Dihydroxy-3-methylbutanoate. (R)-2,3-Dihydroxy-3-methylbutanoate + NADP+ <=> 3-Hydroxy-3-methyl-2-oxobutanoic acid + NADPH + H+ (R04440, EC 1.1.1.86). Catalysed by ketol-acid reductoisomerase: CFAL_07020.
- Alternative to steps 2-3: (S)-2-Acetolactate => (R)-2,3-Dihydroxy-3-methylbutanoate. (R)-2,3-Dihydroxy-3-methylbutanoate + NADP+ <=> (S)-2-Acetolactate + NADPH + H+ (R04439, EC 1.1.1.86). Catalysed by ketol-acid reductoisomerase: CFAL_07020.
4. (R)-2,3-Dihydroxy-3-methylbutanoate => 3-Methyl-2-oxobutanoic acid. (R)-2,3-Dihydroxy-3-methylbutanoate <=> 3-Methyl-2-oxobutanoic acid + H2O (R04441, EC 4.2.1.9). Catalysed by dihydroxy-acid dehydratase: CFAL_07045.
5. 3-Methyl-2-oxobutanoic acid <=> L-Valine. L-Valine + 2-Oxoglutarate <=> 3-Methyl-2-oxobutanoic acid + L-Glutamate (R01214, EC 2.6.1.42). Catalysed by branched-chain amino acid aminotransferase: CFAL_04200.
6. New starting compound: 2-Oxobutanoate => (S)-2-Aceto-2-hydroxybutanoate. Pyruvate + 2-Oxobutanoate <=> (S)-2-Aceto-2-hydroxybutanoate + CO2 (R08648, EC 2.2.1.6). Catalysed by acetolactate synthase I/II/III large subunit: CFAL_03415, CFAL_07030; acetolactate synthase I/III small subunit: CFAL_07025.
7. (S)-2-Aceto-2-hydroxybutanoate <=> (R)-3-Hydroxy-3-methyl-2-oxopentanoate (R05069, EC 1.1.1.86). Catalysed by ketol-acid reductoisomerase: CFAL_07020.
8. (R)-3-Hydroxy-3-methyl-2-oxopentanoate => (R)-2,3-Dihydroxy-3-methylpentanoate. (R)-2,3-Dihydroxy-3-methylpentanoate + NADP+ <=> (R)-3-Hydroxy-3-methyl-2-oxopentanoate + NADPH + H+ (R05068, EC 1.1.1.86). Catalysed by ketol-acid reductoisomerase: CFAL_07020.
9. (R)-2,3-Dihydroxy-3-methylpentanoate => (S)-3-Methyl-2-oxopentanoic acid. (R)-2,3-Dihydroxy-3-methylpentanoate <=> (S)-3-Methyl-2-oxopentanoic acid + H2O (R05070, EC 4.2.1.9). Catalysed by dihydroxy-acid dehydratase: CFAL_07045.
10. (S)-3-Methyl-2-oxopentanoic acid <=> L-Isoleucine. L-Isoleucine + 2-Oxoglutarate <=> (S)-3-Methyl-2-oxopentanoic acid + L-Glutamate (R02199, EC 2.6.1.42). Catalysed by branched-chain amino acid aminotransferase: CFAL_04200.

[Lysine biosynthesis, succinyl-DAP pathway, aspartate => lysine (module M00016, complete in this genome)]
1. L-Aspartate => 4-Phospho-L-aspartate. ATP + L-Aspartate <=> ADP + 4-Phospho-L-aspartate (R00480, EC 2.7.2.4). Catalysed by aspartate kinase: CFAL_11180.
2. 4-Phospho-L-aspartate => L-Aspartate 4-semialdehyde. L-Aspartate 4-semialdehyde + Orthophosphate + NADP+ <=> 4-Phospho-L-aspartate + NADPH + H+ (R02291, EC 1.2.1.11). Catalysed by aspartate-semialdehyde dehydrogenase: CFAL_11175.
3. L-Aspartate 4-semialdehyde => (2S,4S)-4-Hydroxy-2,3,4,5-tetrahydrodipicolinate. L-Aspartate 4-semialdehyde + Pyruvate <=> (2S,4S)-4-Hydroxy-2,3,4,5-tetrahydrodipicolinate + H2O (R10147, EC 4.3.3.7). Catalysed by 4-hydroxy-tetrahydrodipicolinate synthase: CFAL_06295.
4. (2S,4S)-4-Hydroxy-2,3,4,5-tetrahydrodipicolinate => 2,3,4,5-Tetrahydrodipicolinate. 2,3,4,5-Tetrahydrodipicolinate + NAD+ + H2O <=> (2S,4S)-4-Hydroxy-2,3,4,5-tetrahydrodipicolinate + NADH + H+ (R04198, EC 1.17.1.8). Catalysed by 4-hydroxy-tetrahydrodipicolinate reductase: CFAL_06305. Alternatively: 2,3,4,5-Tetrahydrodipicolinate + NADP+ + H2O <=> (2S,4S)-4-Hydroxy-2,3,4,5-tetrahydrodipicolinate + NADPH + H+ (R04199, EC 1.17.1.8). Catalysed by 4-hydroxy-tetrahydrodipicolinate reductase: CFAL_06305.
5. 2,3,4,5-Tetrahydrodipicolinate => N-Succinyl-2-L-amino-6-oxoheptanedioate. Succinyl-CoA + 2,3,4,5-Tetrahydrodipicolinate + H2O <=> CoA + N-Succinyl-2-L-amino-6-oxoheptanedioate (R04365, EC 2.3.1.117). Catalysed by 2,3,4,5-tetrahydropyridine-2,6-dicarboxylate N-succinyltransferase: CFAL_07640.
6. N-Succinyl-2-L-amino-6-oxoheptanedioate => N-Succinyl-LL-2,6-diaminoheptanedioate. N-Succinyl-LL-2,6-diaminoheptanedioate + 2-Oxoglutarate <=> N-Succinyl-2-L-amino-6-oxoheptanedioate + L-Glutamate (R04475, EC 2.6.1.17). Catalysed by acetylornithine/N-succinyldiaminopimelate aminotransferase: argD (CFAL_04840); N-succinyldiaminopimelate aminotransferase: CFAL_04120.
7. N-Succinyl-LL-2,6-diaminoheptanedioate => LL-2,6-Diaminoheptanedioate. N-Succinyl-LL-2,6-diaminoheptanedioate + H2O <=> Succinate + LL-2,6-Diaminoheptanedioate (R02734, EC 3.5.1.18). Catalysed by succinyl-diaminopimelate desuccinylase: CFAL_07630.
8. LL-2,6-Diaminoheptanedioate <=> meso-2,6-Diaminoheptanedioate (R02735, EC 5.1.1.7). Catalysed by diaminopimelate epimerase: CFAL_06190.
9. meso-2,6-Diaminoheptanedioate => L-Lysine. meso-2,6-Diaminoheptanedioate <=> L-Lysine + CO2 (R00451, EC 4.1.1.20). Catalysed by diaminopimelate decarboxylase: CFAL_00280, CFAL_07460.

[Methionine biosynthesis, aspartate => homoserine => methionine (module M00017, complete in this genome)]
1. L-Aspartate => 4-Phospho-L-aspartate. Reaction R00480 (CFAL_11180), as in step 1 of module M00016.
2. 4-Phospho-L-aspartate => L-Aspartate 4-semialdehyde. Reaction R02291 (CFAL_11175), as in step 2 of module M00016.
3. L-Aspartate 4-semialdehyde => L-Homoserine. L-Homoserine + NAD+ <=> L-Aspartate 4-semialdehyde + NADH + H+ (R01773, EC 1.1.1.3). Catalysed by homoserine dehydrogenase: CFAL_07455. Alternatively: L-Homoserine + NADP+ <=> L-Aspartate 4-semialdehyde + NADPH + H+ (R01775, EC 1.1.1.3). Catalysed by homoserine dehydrogenase: CFAL_07455.
4. L-Homoserine => O-Succinyl-L-homoserine. Succinyl-CoA + L-Homoserine <=> CoA + O-Succinyl-L-homoserine (R01777, EC 2.3.1.46). Catalysed by homoserine O-acetyltransferase/O-succinyltransferase: CFAL_09290.
5. O-Succinyl-L-homoserine => L-Cystathionine. O-Succinyl-L-homoserine + L-Cysteine <=> L-Cystathionine + Succinate (R03260, EC 2.5.1.48). Catalysed by cystathionine gamma-synthase: CFAL_00360.
6. From the product of step 3: L-Homoserine => O-Phospho-L-homoserine. ATP + L-Homoserine <=> ADP + O-Phospho-L-homoserine (R01771, EC 2.7.1.39). Catalysed by homoserine kinase: CFAL_07445.
7. O-Phospho-L-homoserine => L-Cystathionine. Reaction R13363. No gene is listed for this step.
8. L-Cystathionine => L-Homocysteine. L-Cystathionine + H2O <=> L-Homocysteine + Ammonia + Pyruvate (R01286, EC 4.4.1.13). Catalysed by cysteine-S-conjugate beta-lyase: CFAL_03445.
9. L-Homocysteine => L-Methionine. 5-Methyltetrahydropteroyltri-L-glutamate + L-Homocysteine <=> Tetrahydropteroyltri-L-glutamate + L-Methionine (R04405, EC 2.1.1.14). Catalysed by 5-methyltetrahydropteroyltriglutamate--homocysteine methyltransferase: CFAL_01440.

[Glycolysis, core module involving three-carbon compounds (module M00002, complete in this genome)]
1. Glycerone phosphate <=> D-Glyceraldehyde 3-phosphate. D-Glyceraldehyde 3-phosphate <=> Glycerone phosphate (R01015, EC 5.3.1.1). Catalysed by triosephosphate isomerase (TIM): CFAL_05610.
2. D-Glyceraldehyde 3-phosphate <=> 3-Phospho-D-glyceroyl phosphate. D-Glyceraldehyde 3-phosphate + Orthophosphate + NAD+ <=> 3-Phospho-D-glyceroyl phosphate + NADH + H+ (R01061, EC 1.2.1.12). Catalysed by glyceraldehyde 3-phosphate dehydrogenase (phosphorylating): CFAL_05075, gapA (CFAL_05620).
3. 3-Phospho-D-glyceroyl phosphate <=> 3-Phospho-D-glycerate. ATP + 3-Phospho-D-glycerate <=> ADP + 3-Phospho-D-glyceroyl phosphate (R01512, EC 2.7.2.3). Catalysed by phosphoglycerate kinase: pgk (CFAL_05615).
4. 3-Phospho-D-glycerate <=> 2-Phospho-D-glycerate. 2-Phospho-D-glycerate <=> 3-Phospho-D-glycerate (R01518, EC 5.4.2.11). Catalysed by 2,3-bisphosphoglycerate-dependent phosphoglycerate mutase: gpmA (CFAL_10640).
5. 2-Phospho-D-glycerate <=> Phosphoenolpyruvate. 2-Phospho-D-glycerate <=> Phosphoenolpyruvate + H2O (R00658, EC 4.2.1.11). Catalysed by enolase 1/2/3: eno (CFAL_08355).
6. Phosphoenolpyruvate => Pyruvate. ATP + Pyruvate <=> ADP + Phosphoenolpyruvate (R00200, EC 2.7.1.40). Catalysed by pyruvate kinase: CFAL_04670.

[Ornithine biosynthesis, glutamate => ornithine (module M00028, complete in this genome)]
1. L-Glutamate => N-Acetyl-L-glutamate. Acetyl-CoA + L-Glutamate <=> CoA + N-Acetyl-L-glutamate (R00259, EC 2.3.1.1). Catalysed by glutamate N-acetyltransferase / amino-acid N-acetyltransferase: CFAL_04830; N-acetylglutamate synthase: CFAL_01610.
2. N-Acetyl-L-glutamate => N-Acetyl-L-glutamate 5-phosphate. ATP + N-Acetyl-L-glutamate <=> ADP + N-Acetyl-L-glutamate 5-phosphate (R02649, EC 2.7.2.8). Catalysed by acetylglutamate kinase: CFAL_04835.
3. N-Acetyl-L-glutamate 5-phosphate => N-Acetyl-L-glutamate 5-semialdehyde. N-Acetyl-L-glutamate 5-semialdehyde + Orthophosphate + NADP+ <=> N-Acetyl-L-glutamate 5-phosphate + NADPH + H+ (R03443, EC 1.2.1.38). Catalysed by N-acetyl-gamma-glutamyl-phosphate reductase: CFAL_04825.
4. N-Acetyl-L-glutamate 5-semialdehyde => N-Acetylornithine. N-Acetylornithine + 2-Oxoglutarate <=> N-Acetyl-L-glutamate 5-semialdehyde + L-Glutamate (R02283, EC 2.6.1.11). Catalysed by acetylornithine/N-succinyldiaminopimelate aminotransferase: argD.
5. N-Acetylornithine => L-Ornithine. N-Acetylornithine + L-Glutamate <=> L-Ornithine + N-Acetyl-L-glutamate (R02282, EC 2.3.1.35). Catalysed by glutamate N-acetyltransferase / amino-acid N-acetyltransferase: CFAL_04830.

[Pentose phosphate pathway, non-oxidative phase, fructose-6P => ribose-5P (module M00007, complete in this genome)]
1. D-Fructose 6-phosphate + D-Glyceraldehyde 3-phosphate <=> D-Erythrose 4-phosphate + D-Xylulose 5-phosphate (R01067, EC 2.2.1.1). Catalysed by transketolase: CFAL_05575.
2. D-Erythrose 4-phosphate + D-Fructose 6-phosphate <=> Sedoheptulose 7-phosphate + D-Glyceraldehyde 3-phosphate. Sedoheptulose 7-phosphate + D-Glyceraldehyde 3-phosphate <=> D-Erythrose 4-phosphate + D-Fructose 6-phosphate (R08575, EC 2.2.1.2). Catalysed by transaldolase: CFAL_05580.
3. Sedoheptulose 7-phosphate + D-Glyceraldehyde 3-phosphate <=> D-Ribose 5-phosphate + D-Xylulose 5-phosphate (R01641, EC 2.2.1.1). Catalysed by transketolase: CFAL_05575.
4. D-Xylulose 5-phosphate <=> D-Ribulose 5-phosphate. D-Ribulose 5-phosphate <=> D-Xylulose 5-phosphate (R01529, EC 5.1.3.1). Catalysed by ribulose-phosphate 3-epimerase: CFAL_05670.
5. D-Ribulose 5-phosphate <=> D-Ribose 5-phosphate. D-Ribose 5-phosphate <=> D-Ribulose 5-phosphate (R01056, EC 5.3.1.6). Catalysed by ribose 5-phosphate isomerase B: CFAL_03195.

[Serine biosynthesis, glycerate-3P => serine (module M00020, complete in this genome)]
1. 3-Phospho-D-glycerate <=> 3-Phosphonooxypyruvate. 3-Phospho-D-glycerate + NAD+ <=> 3-Phosphonooxypyruvate + NADH + H+ (R01513, EC 1.1.1.95). Catalysed by D-3-phosphoglycerate dehydrogenase / 2-oxoglutarate reductase: CFAL_07005.
2. 3-Phosphonooxypyruvate <=> O-Phospho-L-serine. O-Phospho-L-serine + 2-Oxoglutarate <=> 3-Phosphonooxypyruvate + L-Glutamate (R04173, EC 2.6.1.52). Catalysed by phosphoserine aminotransferase: CFAL_02600.
3. O-Phospho-L-serine => L-Serine. O-Phospho-L-serine + H2O <=> L-Serine + Orthophosphate (R00582, EC 3.1.3.3). Catalysed by phosphoserine phosphatase: CFAL_02940.

[Citrate cycle, first carbon oxidation, oxaloacetate => 2-oxoglutarate (module M00010, complete in this genome)]
1. Oxaloacetate + Acetyl-CoA => Citrate. Citrate + CoA <=> Acetyl-CoA + H2O + Oxaloacetate (R00351, EC 2.3.3.1, 2.3.3.5). Catalysed by citrate synthase: gltA (CFAL_02605); 2-methylcitrate synthase: CFAL_09145.
2. Citrate => Isocitrate. Citrate <=> cis-Aconitate + H2O (R01325, EC 4.2.1.3). Catalysed by aconitate hydratase: CFAL_05450. Then: Isocitrate <=> cis-Aconitate + H2O (R01900, EC 4.2.1.3). Catalysed by aconitate hydratase: CFAL_05450. Alternatively: Citrate <=> Isocitrate (R01324, EC 4.2.1.3). Catalysed by aconitate hydratase: CFAL_05450.
3. Isocitrate => 2-Oxoglutarate. Isocitrate + NADP+ <=> Oxalosuccinate + NADPH + H+ (R01899, EC 1.1.1.42). Catalysed by isocitrate dehydrogenase: CFAL_09280. Then: Oxalosuccinate <=> 2-Oxoglutarate + CO2 (R00268, EC 1.1.1.42). Catalysed by isocitrate dehydrogenase: CFAL_09280. Alternatively: Isocitrate + NADP+ <=> 2-Oxoglutarate + CO2 + NADPH + H+ (R00267, EC 1.1.1.42). Catalysed by isocitrate dehydrogenase: CFAL_09280.

[Proline biosynthesis, glutamate => proline (module M00015, complete in this genome)]
1. L-Glutamate => L-Glutamyl 5-phosphate. ATP + L-Glutamate <=> ADP + L-Glutamyl 5-phosphate (R00239, EC 2.7.2.11). Catalysed by glutamate 5-kinase: CFAL_03315.
2. L-Glutamyl 5-phosphate => L-Glutamate 5-semialdehyde. L-Glutamate 5-semialdehyde + Orthophosphate + NADP+ <=> L-Glutamyl 5-phosphate + NADPH + H+ (R03313, EC 1.2.1.41). Catalysed by glutamate-5-semialdehyde dehydrogenase: CFAL_03320.
3. L-Glutamate 5-semialdehyde => (S)-1-Pyrroline-5-carboxylate. L-Glutamate 5-semialdehyde <=> (S)-1-Pyrroline-5-carboxylate + H2O (R03314). Non-enzymatic.
4. (S)-1-Pyrroline-5-carboxylate => L-Proline. L-Proline + NADP+ <=> (S)-1-Pyrroline-5-carboxylate + NADPH + H+ (R01251, EC 1.5.1.2). Catalysed by pyrroline-5-carboxylate reductase: CFAL_10610.

[Arginine biosynthesis, ornithine => arginine (module M00844, complete in this genome)]
1. Carbamoyl phosphate + L-Ornithine => L-Citrulline. Carbamoyl phosphate + L-Ornithine <=> Orthophosphate + L-Citrulline (R01398, EC 2.1.3.3). Catalysed by ornithine carbamoyltransferase: CFAL_04845.
2. L-Citrulline + L-Aspartate => N-(L-Arginino)succinate. ATP + L-Citrulline + L-Aspartate <=> AMP + Diphosphate + N-(L-Arginino)succinate (R01954, EC 6.3.4.5). Catalysed by argininosuccinate synthase: CFAL_04855.
3. N-(L-Arginino)succinate => L-Arginine + Fumarate. N-(L-Arginino)succinate <=> Fumarate + L-Arginine (R01086, EC 4.3.2.1). Catalysed by argininosuccinate lyase: CFAL_04860.

[Cysteine biosynthesis, serine => cysteine (module M00021, complete in this genome)]
1. L-Serine => O-Acetyl-L-serine. L-Serine + Acetyl-CoA <=> O-Acetyl-L-serine + CoA (R00586, EC 2.3.1.30). Catalysed by serine O-acetyltransferase: CFAL_02370.
2. O-Acetyl-L-serine + Hydrogen sulfide => L-Cysteine. O-Acetyl-L-serine + Hydrogen sulfide <=> L-Cysteine + Acetate (R00897, EC 2.5.1.47). Catalysed by cysteine synthase: CFAL_02375.

[Histidine biosynthesis, PRPP => histidine (module M00026, partly present)]
1. 5-Phospho-alpha-D-ribose 1-diphosphate => 1-(5-Phospho-D-ribosyl)-ATP. 1-(5-Phospho-D-ribosyl)-ATP + Diphosphate <=> ATP + 5-Phospho-alpha-D-ribose 1-diphosphate (R01071, EC 2.4.2.17). Catalysed by ATP phosphoribosyltransferase: CFAL_05355.
2. 1-(5-Phospho-D-ribosyl)-ATP => Phosphoribosyl-AMP. Reaction R04035. No gene is listed for this step.
3. Phosphoribosyl-AMP => 5-(5-Phospho-D-ribosylaminoformimino)-1-(5-phosphoribosyl)-imidazole-4-carboxamide. Phosphoribosyl-AMP + H2O <=> 5-(5-Phospho-D-ribosylaminoformimino)-1-(5-phosphoribosyl)-imidazole-4-carboxamide (R04037, EC 3.5.4.19). Catalysed by phosphoribosyl-AMP cyclohydrolase: CFAL_04630.
4. 5-(5-Phospho-D-ribosylaminoformimino)-1-(5-phosphoribosyl)-imidazole-4-carboxamide <=> N-(5'-Phospho-D-1'-ribulosylformimino)-5-amino-1-(5''-phospho-D-ribosyl)-4-imidazolecarboxamide (R04640, EC 5.3.1.16). Catalysed by phosphoribosyl isomerase A: CFAL_04615.
5. N-(5'-Phospho-D-1'-ribulosylformimino)-5-amino-1-(5''-phospho-D-ribosyl)-4-imidazolecarboxamide => D-erythro-1-(Imidazol-4-yl)glycerol 3-phosphate. N-(5'-Phospho-D-1'-ribulosylformimino)-5-amino-1-(5''-phospho-D-ribosyl)-4-imidazolecarboxamide + L-Glutamine <=> D-erythro-1-(Imidazol-4-yl)glycerol 3-phosphate + 1-(5'-Phosphoribosyl)-5-amino-4-imidazolecarboxamide + L-Glutamate (R04558, EC 4.3.2.10). Catalysed by imidazole glycerol-phosphate synthase subunit HisF: CFAL_04625; imidazole glycerol-phosphate synthase subunit HisH: CFAL_04610.
6. D-erythro-1-(Imidazol-4-yl)glycerol 3-phosphate => 3-(Imidazol-4-yl)-2-oxopropyl phosphate. D-erythro-1-(Imidazol-4-yl)glycerol 3-phosphate <=> 3-(Imidazol-4-yl)-2-oxopropyl phosphate + H2O (R03457, EC 4.2.1.19). Catalysed by imidazoleglycerol-phosphate dehydratase: CFAL_04600.
7. 3-(Imidazol-4-yl)-2-oxopropyl phosphate => L-Histidinol phosphate. L-Histidinol phosphate + 2-Oxoglutarate <=> 3-(Imidazol-4-yl)-2-oxopropyl phosphate + L-Glutamate (R03243, EC 2.6.1.9). Catalysed by histidinol-phosphate aminotransferase: CFAL_04595, CFAL_11415.
8. L-Histidinol phosphate => L-Histidinol. L-Histidinol phosphate + H2O <=> L-Histidinol + Orthophosphate (R03013, EC 3.1.3.15). Catalysed by histidinol-phosphatase: CFAL_02720.
9. L-Histidinol => L-Histidinal. L-Histidinol + NAD+ <=> L-Histidinal + NADH + H+ (R03012, EC 1.1.1.23). Catalysed by histidinol dehydrogenase: CFAL_04590.
10. L-Histidinal => L-Histidine. L-Histidinal + H2O + NAD+ <=> L-Histidine + NADH + H+ (R01163, EC 1.1.1.23). Catalysed by histidinol dehydrogenase: CFAL_04590.

[Shikimate pathway, phosphoenolpyruvate + erythrose-4P => chorismate (module M00022, partly present)]
1. Phosphoenolpyruvate + D-Erythrose 4-phosphate => 2-Dehydro-3-deoxy-D-arabino-heptonate 7-phosphate. Phosphoenolpyruvate + D-Erythrose 4-phosphate + H2O <=> 2-Dehydro-3-deoxy-D-arabino-heptonate 7-phosphate + Orthophosphate (R01826, EC 2.5.1.54). Catalysed by 3-deoxy-7-phosphoheptulonate synthase: CFAL_04305.
2. 2-Dehydro-3-deoxy-D-arabino-heptonate 7-phosphate => 3-Dehydroquinate. 2-Dehydro-3-deoxy-D-arabino-heptonate 7-phosphate <=> 3-Dehydroquinate + Orthophosphate (R03083, EC 4.2.3.4). Catalysed by 3-dehydroquinate synthase: CFAL_05770.
3. 3-Dehydroquinate => 3-Dehydroshikimate. 3-Dehydroquinate <=> 3-Dehydroshikimate + H2O (R03084, EC 4.2.1.10). Catalysed by 3-dehydroquinate dehydratase II: CFAL_05765.
4. 3-Dehydroshikimate => Shikimate. Reaction R02413. No gene is listed for this step.
5. Shikimate => Shikimate 3-phosphate. ATP + Shikimate <=> ADP + Shikimate 3-phosphate (R02412, EC 2.7.1.71). Catalysed by shikimate kinase: CFAL_05775.
6. Shikimate 3-phosphate => 5-O-(1-Carboxyvinyl)-3-phosphoshikimate. Phosphoenolpyruvate + Shikimate 3-phosphate <=> Orthophosphate + 5-O-(1-Carboxyvinyl)-3-phosphoshikimate (R03460, EC 2.5.1.19). Catalysed by 3-phosphoshikimate 1-carboxyvinyltransferase: CFAL_08880.
7. 5-O-(1-Carboxyvinyl)-3-phosphoshikimate => Chorismate. 5-O-(1-Carboxyvinyl)-3-phosphoshikimate <=> Chorismate + Orthophosphate (R01714, EC 4.2.3.5). Catalysed by chorismate synthase: CFAL_05780.

[Tryptophan biosynthesis, chorismate => tryptophan (module M00023, partly present)]
1. Chorismate => Anthranilate. Chorismate + Ammonia <=> Anthranilate + Pyruvate + H2O (R00985, EC 4.1.3.27). Catalysed by anthranilate synthase component I: CFAL_04640. Alternatively: Chorismate + L-Glutamine <=> Anthranilate + Pyruvate + L-Glutamate (R00986, EC 4.1.3.27). Catalysed by anthranilate synthase component I: CFAL_04640.
2. Anthranilate => N-(5-Phospho-D-ribosyl)anthranilate. N-(5-Phospho-D-ribosyl)anthranilate + Diphosphate <=> Anthranilate + 5-Phospho-alpha-D-ribose 1-diphosphate (R01073, EC 2.4.2.18). Catalysed by anthranilate phosphoribosyltransferase: CFAL_04240.
3. N-(5-Phospho-D-ribosyl)anthranilate <=> 1-(2-Carboxyphenylamino)-1-deoxy-D-ribulose 5-phosphate (R03509, EC 5.3.1.24). Catalysed by phosphoribosyl isomerase A: CFAL_04615.
4. 1-(2-Carboxyphenylamino)-1-deoxy-D-ribulose 5-phosphate => Indoleglycerol phosphate. 1-(2-Carboxyphenylamino)-1-deoxy-D-ribulose 5-phosphate <=> Indoleglycerol phosphate + CO2 + H2O (R03508, EC 4.1.1.48). Catalysed by indole-3-glycerol phosphate synthase: CFAL_04650.
5. Indoleglycerol phosphate => L-Tryptophan. L-Serine + Indoleglycerol phosphate <=> L-Tryptophan + D-Glyceraldehyde 3-phosphate + H2O (R02722, EC 4.2.1.20). Catalysed by tryptophan synthase alpha chain: CFAL_04660; tryptophan synthase beta chain: CFAL_04655.

[Phenylalanine biosynthesis, chorismate => phenylpyruvate => phenylalanine (module M00024, partly present)]
1. Chorismate <=> Prephenate (R01715, EC 5.4.99.5). Catalysed by chorismate mutase: CFAL_08745.
2. Prephenate => Phenylpyruvate. Prephenate <=> Phenylpyruvate + H2O + CO2 (R01373, EC 4.2.1.51). Catalysed by prephenate dehydratase: CFAL_00770.
3. Phenylpyruvate => L-Phenylalanine. L-Phenylalanine + 2-Oxoglutarate <=> Phenylpyruvate + L-Glutamate (R00694, EC 2.6.1.9). Catalysed by histidinol-phosphate aminotransferase: CFAL_04595, CFAL_11415.

[Tyrosine biosynthesis, chorismate => HPP => tyrosine (module M00025, partly present)]
1. Chorismate => Prephenate. Reaction R01715 (CFAL_08745), as in step 1 of module M00024.
2. Prephenate => 3-(4-Hydroxyphenyl)pyruvate. Prephenate + NAD+ <=> 3-(4-Hydroxyphenyl)pyruvate + CO2 + NADH + H+ (R01728, EC 1.3.1.12). Catalysed by prephenate dehydrogenase: CFAL_11370.
3. 3-(4-Hydroxyphenyl)pyruvate => L-Tyrosine. L-Tyrosine + 2-Oxoglutarate <=> 3-(4-Hydroxyphenyl)pyruvate + L-Glutamate (R00734, EC 2.6.1.9). Catalysed by histidinol-phosphate aminotransferase: CFAL_04595, CFAL_11415.

[Isoleucine biosynthesis, pyruvate => 2-oxobutanoate (module M00535, partly present)]
1. Pyruvate => (R)-2-Methylmalate. Reaction R07399. No gene is listed for this step.
2. (R)-2-Methylmalate => 2-Methylmaleate. (R)-2-Methylmalate <=> 2-Methylmaleate + H2O (R03896, EC 4.2.1.35). Catalysed by 3-isopropylmalate/(R)-2-methylmalate dehydratase large subunit: CFAL_06765; 3-isopropylmalate/(R)-2-methylmalate dehydratase small subunit: CFAL_06760.
3. 2-Methylmaleate => D-erythro-3-Methylmalate. 2-Methylmaleate + H2O <=> D-erythro-3-Methylmalate (R03898, EC 4.2.1.35). Catalysed by 3-isopropylmalate/(R)-2-methylmalate dehydratase large subunit: CFAL_06765; 3-isopropylmalate/(R)-2-methylmalate dehydratase small subunit: CFAL_06760.
4. D-erythro-3-Methylmalate => 2-Oxobutanoate. 2-Oxobutanoate + CO2 + NADH + H+ <=> D-erythro-3-Methylmalate + NAD+ (R00994, EC 1.1.1.85). Catalysed by 3-isopropylmalate dehydrogenase: CFAL_06990.

[Formaldehyde assimilation, ribulose monophosphate pathway (module M00345, partly present)]
1. D-Ribulose 5-phosphate + Formaldehyde <=> D-arabino-Hex-3-ulose 6-phosphate. Reaction R05338. No gene is listed for this step.
2. D-arabino-Hex-3-ulose 6-phosphate <=> D-Fructose 6-phosphate. Reaction R05339. No gene is listed for this step.
3. D-Fructose 6-phosphate <=> D-Fructose 1,6-bisphosphate. ATP + D-Fructose 6-phosphate <=> ADP + D-Fructose 1,6-bisphosphate (R00756, EC 2.7.1.11). Catalysed by ATP-dependent phosphofructokinase / diphosphate-dependent phosphofructokinase: CFAL_07125.
4. D-Fructose 1,6-bisphosphate <=> D-Glyceraldehyde 3-phosphate. D-Fructose 1,6-bisphosphate <=> Glycerone phosphate + D-Glyceraldehyde 3-phosphate (R01068, EC 4.1.2.13). Catalysed by fructose-bisphosphate aldolase, class II: CFAL_01310.

[Further reactions]
- L-Threonine => 2-Oxobutanoate. L-Threonine <=> 2-Oxobutanoate + Ammonia (R00996, EC 4.3.1.19). Catalysed by threonine dehydratase: CFAL_07165.
- L-Methionine => S-Adenosyl-L-methionine. Orthophosphate + Diphosphate + S-Adenosyl-L-methionine <=> ATP + L-Methionine + H2O (R00177, EC 2.5.1.6). Catalysed by S-adenosylmethionine synthetase: CFAL_05695.
- S-Adenosyl-L-homocysteine => S-Ribosyl-L-homocysteine. S-Adenosyl-L-homocysteine + H2O <=> S-Ribosyl-L-homocysteine + Adenine (R00194, EC 3.2.2.9). Catalysed by adenosylhomocysteine nucleosidase: CFAL_10100.
- O-Phospho-L-homoserine => L-Threonine. O-Phospho-L-homoserine + H2O <=> L-Threonine + Orthophosphate (R01466, EC 4.2.3.1). Catalysed by threonine synthase: CFAL_07450.
- L-Arogenate => L-Phenylalanine. L-Arogenate <=> L-Phenylalanine + H2O + CO2 (R00691, EC 4.2.1.51). Catalysed by prephenate dehydratase: CFAL_00770.
- D-Ribose 5-phosphate => 5-Phospho-alpha-D-ribose 1-diphosphate. ATP + D-Ribose 5-phosphate <=> AMP + 5-Phospho-alpha-D-ribose 1-diphosphate (R01049, EC 2.7.6.1). Catalysed by ribose-phosphate pyrophosphokinase: CFAL_08410.
- 3-Methyl-2-oxobutanoic acid => alpha-Isopropylmalate. alpha-Isopropylmalate + CoA <=> Acetyl-CoA + 3-Methyl-2-oxobutanoic acid + H2O (R01213, EC 2.3.3.13). Catalysed by 2-isopropylmalate synthase: CFAL_11195.
- alpha-Isopropylmalate => (2R,3S)-3-Isopropylmalate. (2R,3S)-3-Isopropylmalate <=> alpha-Isopropylmalate (R10170, EC 4.2.1.33). Catalysed by 3-isopropylmalate/(R)-2-methylmalate dehydratase large subunit: CFAL_06765; 3-isopropylmalate/(R)-2-methylmalate dehydratase small subunit: CFAL_06760.
- (2R,3S)-3-Isopropylmalate => 4-Methyl-2-oxopentanoate. (2R,3S)-3-Isopropylmalate + NAD+ <=> 4-Methyl-2-oxopentanoate + CO2 + NADH + H+ (R10052, EC 1.1.1.85). Catalysed by 3-isopropylmalate dehydrogenase: CFAL_06990.
- L-Aspartate => L-Asparagine. ATP + L-Aspartate + L-Glutamine + H2O <=> AMP + Diphosphate + L-Asparagine + L-Glutamate (R00578, EC 6.3.5.4). Catalysed by asparagine synthase (glutamine-hydrolysing): CFAL_04220.
- L-Glutamate => L-Glutamine. ATP + L-Glutamate + Ammonia <=> ADP + Orthophosphate + L-Glutamine (R00253, EC 6.3.1.2). Catalysed by glutamine synthetase: CFAL_04090, CFAL_04160.
- L-Glutamine => L-Glutamate. 2 L-Glutamate + NADP+ <=> L-Glutamine + 2-Oxoglutarate + NADPH + H+ (R00114, EC 1.4.1.13). Catalysed by glutamate synthase (NADPH) large chain: CFAL_00480; glutamate synthase (NADPH) small chain: gltD (CFAL_00485).
- Glycine <=> L-Serine. 5,10-Methylenetetrahydrofolate + Glycine + H2O <=> Tetrahydrofolate + L-Serine (R00945, EC 2.1.2.1). Catalysed by glycine hydroxymethyltransferase: CFAL_08155.
- L-Serine => Pyruvate. L-Serine <=> Pyruvate + Ammonia (R00220, EC 4.3.1.17, 4.3.1.19). Catalysed by L-serine dehydratase: CFAL_08475; threonine dehydratase: CFAL_07165.
- 2-Oxoglutarate <=> L-Glutamate. L-Alanine + 2-Oxoglutarate <=> Pyruvate + L-Glutamate (R00258, EC 2.6.1.2). Catalysed by alanine-synthesizing transaminase: CFAL_01090.
- (S)-1-Pyrroline-5-carboxylate => L-Proline. L-Proline + NAD+ <=> (S)-1-Pyrroline-5-carboxylate + NADH + H+ (R01248, EC 1.5.1.2). Catalysed by pyrroline-5-carboxylate reductase: CFAL_10610.
- O-Phospho-L-serine => L-Cysteine. O-Phospho-L-serine + Hydrogen sulfide <=> L-Cysteine + Orthophosphate (R07274, EC 2.5.1.47). Catalysed by cysteine synthase: CFAL_02375.
- L-Histidinol => L-Histidine. L-Histidinol + 2 NAD+ + H2O <=> L-Histidine + 2 NADH + 2 H+ (R01158, EC 1.1.1.23). Catalysed by histidinol dehydrogenase: CFAL_04590.
- L-Leucine <=> 4-Methyl-2-oxopentanoate. L-Leucine + 2-Oxoglutarate <=> 4-Methyl-2-oxopentanoate + L-Glutamate (R01090, EC 2.6.1.42). Catalysed by branched-chain amino acid aminotransferase: CFAL_04200.

[Modules complete in this genome]
- Valine/isoleucine biosynthesis, pyruvate => valine / 2-oxobutanoate => isoleucine (M00019)
- Serine biosynthesis, glycerate-3P => serine (M00020)
- Cysteine biosynthesis, serine => cysteine (M00021)
- Ornithine biosynthesis, glutamate => ornithine (M00028)
- Citrate cycle, first carbon oxidation, oxaloacetate => 2-oxoglutarate (M00010)
- Glycolysis, core module involving three-carbon compounds (M00002)
- PRPP biosynthesis, ribose-5P => PRPP (M00005)
- Pentose phosphate pathway, non-oxidative phase, fructose-6P => ribose-5P (M00007)
- Proline biosynthesis, glutamate => proline (M00015)
- Lysine biosynthesis, succinyl-DAP pathway, aspartate => lysine (M00016)
- Methionine biosynthesis, aspartate => homoserine => methionine (M00017)
- Threonine biosynthesis, aspartate => homoserine => threonine (M00018)
- Isoleucine biosynthesis, threonine => 2-oxobutanoate => isoleucine (M00570)
- Leucine biosynthesis, 2-oxoisovalerate => 2-oxoisocaproate (M00432)
- Arginine biosynthesis, ornithine => arginine (M00844)
